One subsystem of filtered-Reactions.tbl (DriesClose/Validation-PaRMMoSaHN), a genome-scale metabolic model of an organism or community that the file does not name: 4 reactions and 1 gene.

1. L-proline:NAD+ 2-oxidoreductase, EC 1.5.1.49, 1.5.1.1
   2 H+ + NADH + 1-Pyrroline-2-carboxylate -> NAD + L-Proline  (cytosol)
   Genes: KDHFCO_06010

2. L-proline:NADP+ 2-oxidoreductase, EC 1.5.1.49, 1.5.1.1
   2 H+ + NADPH + 1-Pyrroline-2-carboxylate -> NADP + L-Proline  (cytosol)
   Genes: KDHFCO_06010

3. L-Pipecolate:NAD+ 2-oxidoreductase, EC 1.5.1.49, 1.5.1.1
   NAD + L-Pipecolate -> 2 H+ + NADH + delta1-Piperideine-2-carboxylate  (cytosol)
   Genes: KDHFCO_06010

4. L-Pipecolate:NADP+ 2-oxidoreductase, EC 1.5.1.49, 1.5.1.1
   NADP + L-Pipecolate -> 2 H+ + NADPH + delta1-Piperideine-2-carboxylate  (cytosol)
   Genes: KDHFCO_06010

Subsystem: trans-3-hydroxy-L-proline degradation